tetrahydropteridine recycling in an organism or community that the file does not name
Subsystem of ecoli_k12-draft (kshitijtandon/fisabio-gapseq-workshop), a genome-scale metabolic model of an organism or community that the file does not name. It holds 5 reactions and 1 gene.

1. 4a-hydroxytetrahydrobiopterin hydro-lyase, EC 4.2.1.96
   4a-Hydroxytetrahydrobiopterin <-> H2O + Dihydrobiopterin  (cytosol)

2. 5,6,7,8-tetrahydrobiopterin:NAD+ oxidoreductase, EC 1.5.1.34
   H+ + NADH + Dihydrobiopterin <-> NAD + Tetrahydrobiopterin  (cytosol)
   Genes: NP_415110.1

3. 5,6,7,8-tetrahydrobiopterin:NADP+ oxidoreductase, EC 1.5.1.34
   H+ + NADPH + Dihydrobiopterin <-> NADP + Tetrahydrobiopterin  (cytosol)
   Genes: NP_415110.1

4. 5,6,7,8-tetrahydropteridine:NAD+ oxidoreductase, EC 1.5.1.34
   NAD + Tetrahydropteridine <-> H+ + NADH + Dihydropteridine  (cytosol)
   Genes: NP_415110.1

5. 5,6,7,8-tetrahydropteridine:NADP+ oxidoreductase, EC 1.5.1.34
   NADP + Tetrahydropteridine <-> H+ + NADPH + Dihydropteridine  (cytosol)
   Genes: NP_415110.1